KBase model GCF_000196455.1: Inorganic Ion Transport and Metabolism
Organism: Acetoanaerobium sticklandii
7 reactions and 11 genes.
The model file names no subsystems; reactions are grouped by the subsystem or pathway that their identifiers have in BiGG, VMH, KEGG or MetaCyc, so a group may be only a fragment of its pathway.

- H2O [cytosol] + ATP [cytosol] + Cd2+ [cytosol] => ADP [cytosol] + Phosphate [cytosol] + H+ [cytosol] + Cd2+ [extracellular space]. Cadmium-translocating P-type ATPase (EC 3.6.3.3, 3.6.3.46, 3.A.3.-.-), encoded by CLOST_RS03100 and CLOST_RS10340.
- H2O [cytosol] + ATP [cytosol] + Fe2+ [extracellular space] => ADP [cytosol] + Phosphate [cytosol] + H+ [cytosol] + Fe2+ [cytosol]. iron (II) transport via ABC system, encoded by CLOST_RS01485 and CLOST_RS05515.
- H2O [cytosol] + ATP [cytosol] + Phosphate [extracellular space] <=> ADP [cytosol] + 2 Phosphate [cytosol] + H+ [cytosol]. phosphate-transporting ATPase (EC 3.6.3.27, 3.A.1.7.-, 7.3.2.1), encoded by CLOST_RS03335 and CLOST_RS03325 and CLOST_RS03330 and CLOST_RS03340.
- H2O [cytosol] + ATP [cytosol] + Zn2+ [extracellular space] => ADP [cytosol] + Phosphate [cytosol] + Zn2+ [cytosol] + H+ [cytosol]. zinc transport via ABC system (EC 3.A.1.15.-, 7.2.2.s), encoded by CLOST_RS03300 and CLOST_RS03295 and CLOST_RS08460.
- H2O [cytosol] + ATP [cytosol] + fe3 [extracellular space] => ADP [cytosol] + Phosphate [cytosol] + H+ [cytosol] + fe3 [cytosol]. ATP phosphohydrolase (ferric-ion-transporting) (EC 3.6.3.30, 7.2.2.e), no gene assigned.
- H2O [cytosol] + ATP [cytosol] + Hg2+ [cytosol] => ADP [cytosol] + Phosphate [cytosol] + H+ [cytosol] + Hg2+ [extracellular space]. Mercury (Hg+2) ABC transporter, encoded by CLOST_RS03100 and CLOST_RS10340.
- Sulfate + H+ => 2 O2 + H2S in the cytosol. Hydrogen sulfide oxidation, no gene assigned.